GCA_010669225.1 (dienerlab/2026_strain_course): L-methionine biosynthesis I
Organism: an organism or community that the file does not name
20 reactions and 5 genes.

1. Succinyl-CoA:L-homoserine O-succinyltransferase (rxn01304_c0), EC 2.3.1.46
   Succinyl-CoA + L-Homoserine => CoA + O-Succinyl-L-homoserine  (cytosol)
   Genes: CP048627_1_25

2. O-Succinyl-L-homoserine succinate-lyase (adding cysteine) (rxn01816_c0), EC 2.5.1.48
   H+ + Succinate + Cystathionine <=> L-Cysteine + O-Succinyl-L-homoserine  (cytosol)
   Genes: CP048627_1_1685 or CP048627_1_537

3. L-Cysteine hydrogen-sulfide-lyase (deaminating; pyruvate-forming) (rxn00566_c0), EC 4.4.1.1, 4.4.1.28
   H2O + L-Cysteine => H+ + Pyruvate + NH3 + H2S  (cytosol)
   Genes: CP048627_1_1685 or CP048627_1_2326 or CP048627_1_537

4. L-Cystine L-Cysteine-lyase (deaminating) (rxn01735_c0), EC 4.4.1.1, 4.4.1.28
   H2O + L-Cystine <=> Pyruvate + NH3 + Thiocysteine  (cytosol)
   Genes: CP048627_1_1685 or CP048627_1_2326 or CP048627_1_537

5. O4-succinyl-L-homoserine:hydrogen sulfide S-(3-amino-3-carboxypropyl)transferase (rxn05957_c0), EC 2.5.1.48
   H2S + O-Succinyl-L-homoserine <=> Homocysteine + Succinate  (cytosol)
   Genes: CP048627_1_1685 or CP048627_1_537

6. O4-succinyl-L-homoserine:L-selenocysteine Se-(3-amino-3-carboxypropyl)transferase (rxn03383_c0), EC 2.5.1.48
   Selenocysteine + O-Succinylhomoserine <=> H+ + Succinate + Selenocystathionine  (cytosol)
   Genes: CP048627_1_1685 or CP048627_1_537

7. O-Succinyl-L-homoserine succinate-lyase (adding cysteine) (rxn15395_c0), EC 2.5.1.48
   L-Cysteine + O-Succinyl-L-homoserine <=> H+ + Succinate + (2R)-2-azaniumyl-4-{[(2R)-2-azaniumyl-2-carboxylatoethyl]sulfanyl}butanoate  (cytosol)
   Genes: CP048627_1_1685 or CP048627_1_537

8. L-cystathionine L-homocysteine-lyase (deaminating; pyruvate-forming) (rxn15166_c0), EC 4.4.1.13
   H2O + (2R)-2-azaniumyl-4-{[(2R)-2-azaniumyl-2-carboxylatoethyl]sulfanyl}butanoate => Pyruvate + NH3 + Homocysteine  (cytosol)
   Genes: CP048627_1_1685 or CP048627_1_2326 or CP048627_1_537

9. 5-Methyltetrahydrofolate:L-homocysteine S-methyltransferase (rxn00693_c0), EC 2.1.1.13
   Homocysteine + 5-Methyltetrahydrofolate => L-Methionine + Tetrahydrofolate  (cytosol)
   Genes: CP048627_1_2436

10. 5-Methyltetrahydropteroyltri-L-glutamate:L-homocysteine S-methyltransferase (rxn03052_c0), EC 2.1.1.14
   Homocysteine + 5-Methyltetrahydropteroyltri-L-glutamate => L-Methionine + Tetrahydropteroyltri-L-glutamate  (cytosol)

11. 5-methyltetrahydropteroyltri-L-glutamate:L-selenohomocysteine Se-methyltransferase (rxn16206_c0), EC 2.1.1.13
   5-Methyltetrahydropteroyltri-L-glutamate + Selenohomocysteine <=> Tetrahydropteroyltri-L-glutamate + Selenomethionine  (cytosol)
   Genes: CP048627_1_2436

12. Selenocystathionine L-homocysteine-lyase (deaminating) (rxn03379_c0), EC 4.4.1.13
   H2O + Selenocystathionine => Pyruvate + NH3 + Selenohomocysteine  (cytosol)
   Genes: CP048627_1_1685 or CP048627_1_2326 or CP048627_1_537

13. O-Acetylhomoserine succinate-lyase (adding cysteine) (rxn03382_c0), EC 2.5.1.48
   Selenocysteine + O-Acetylhomoserine <=> H+ + Acetate + Selenocystathionine  (cytosol)
   Genes: CP048627_1_1685 or CP048627_1_537

14. O-Acetyl-L-homoserine succinate-lyase (adding cysteine) (rxn02302_c0), EC 2.5.1.48
   O-Acetyl-L-homoserine + L-Cysteine <=> H+ + Acetate + Cystathionine  (cytosol)
   Genes: CP048627_1_1685 or CP048627_1_537

15. Cystathionine L-homocysteine-lyase (deaminating) (rxn00950_c0), EC 4.4.1.13
   H2O + Cystathionine => Pyruvate + NH3 + Homocysteine  (cytosol)
   Genes: CP048627_1_1685 or CP048627_1_2326 or CP048627_1_537

16. O-phosphorylhomoserine:selenocysteine Se-(3-amino-3-carboxypropyl)transferase (rxn06820_c0), EC 2.5.1.48
   Selenocysteine + O-Phosphorylhomoserine <=> Phosphate + H+ + Selenocystathionine  (cytosol)
   Genes: CP048627_1_1685 or CP048627_1_537

17. O-succinylhomoserine lyase (methanethiol) (rxn09948_c0), EC 2.5.1.48
   MTTL + O-Succinyl-L-homoserine => H+ + L-Methionine + Succinate  (cytosol)
   Genes: CP048627_1_1685 or CP048627_1_537

18. S-Alkyl-L-cysteine alkylthiol-lyase (deaminating) (rxn06282_c0), EC 4.4.1.13
   H2O + H+ + S-Alkyl-L-cysteine => Pyruvate + NH3 + Alkyl thiol  (cytosol)
   Genes: CP048627_1_1685 or CP048627_1_2326 or CP048627_1_537

19. RS-CH2-CH(NH3+)COO- thiol-lyase (deaminating) (rxn06404_c0), EC 4.4.1.13
   H2O + H+ + S-Aryl-L-cysteine => Pyruvate + NH3 + RSH  (cytosol)
   Genes: CP048627_1_1685 or CP048627_1_2326 or CP048627_1_537

20. O-phosphorylhomoserine:selenocysteine Se-(3-amino-3-carboxypropyl)transferase (rxn15500_c0), EC 2.5.1.48
   O-Phospho-L-homoserine + Selenocysteine => Phosphate + Selenocystathionine  (cytosol)
   Genes: CP048627_1_1685 or CP048627_1_537